Gut microbiome atlas model msp_0461: Pentose and glucuronate interconversions
Organism: Clostridiales bacterium CIM:MAG 701 (metagenomic species pangenome msp_0461)
19 reactions.
The model file names no subsystems; reactions are grouped by the subsystem or pathway that their identifiers have in BiGG, VMH, KEGG or MetaCyc, so a group may be only a fragment of its pathway.

1. 2,5-dioxopentanoate:NADP+ 5-oxidoreductase, EC 1.2.1.26
   H2O + NADP + 2,5-Dioxopentanoate => NADPH + 2-Oxoglutarate + 2 H+  (cytosol)

2. UTP:alpha-D-glucose-1-phosphate uridylyltransferase, EC 2.7.7.9
   UTP + Glucose-1-phosphate <=> PPi + UDP-glucose  (cytosol)

3. UDPglucose:NAD+ oxidoreductase, EC 1.1.1.22
   H2O + 2 NAD + UDP-glucose => 2 NADH + 3 H+ + UDPglucuronate  (cytosol)

4. D-xylose:NAD+ 1-oxidoreductase, EC 1.1.1.175, 1.1.1.121
   NAD + Xylose <=> NADH + H+ + D-Xylonolactone  (cytosol)

5. D-xylose:NADP+ 1-oxidoreductase, EC 1.1.1.179
   NADP + Xylose <=> NADPH + H+ + D-Xylonolactone  (cytosol)

6. ATP:D-ribulose 5-phosphotransferase, EC 2.7.1.16, 2.7.1.47
   ATP + D-Ribulose => ADP + D-Ribulose5-phosphate  (cytosol)

7. ATP:D-xylulose 5-phosphotransferase, EC 2.7.1.17
   ATP + D-Lyxulose => ADP + D-Xylulose5-phosphate  (cytosol)

8. L-ribulose-5-phosphate 4-epimerase, EC 5.1.3.4
   L-ribulose-5-phosphate <=> D-Xylulose5-phosphate  (cytosol)

9. D-Lyxose ketol-isomerase, EC 5.3.1.15
   D-Lyxulose <=> D-Lyxose  (cytosol)

10. ATP:L-xylulose 5-phosphotransferase, EC 2.7.1.53
   ATP + L-Lyxulose => ADP + L-Xylulose 5-phosphate  (cytosol)

11. L-ribulose-5-phosphate 3-epimerase, EC 5.1.3.22, 5.-.-.-
   L-ribulose-5-phosphate <=> L-Xylulose 5-phosphate  (cytosol)

12. D-Xylonate hydro-lyase, EC 4.2.1.82
   D-Xylonate => H2O + 2-Dehydro-3-deoxy-D-xylonate  (cytosol)

13. ATP:L-ribulose 5-phosphotransferase, EC 2.7.1.16
   ATP + L-Ribulose => ADP + L-ribulose-5-phosphate  (cytosol)

14. D-Mannonate:NAD+ 5-oxidoreductase, EC 1.1.1.57
   NAD + D-Mannonate <=> NADH + H+ + D-Fructuronate  (cytosol)

15. 5-Dehydro-4-deoxy-D-glucuronate ketol-isomerase, EC 5.3.1.17
   5-Dehydro-4-deoxy-D-glucuronate <=> 2,5-Diketo-3-deoxy-D-gluconate  (cytosol)

16. 2-Dehydro-3-deoxy-D-gluconate:NAD+ 5-oxidoreductase, EC 1.1.1.125, 1.1.1.127
   NADH + H+ + 2,5-Diketo-3-deoxy-D-gluconate => NAD + 2-keto-3-deoxygluconate  (cytosol)

17. D-mannonate hydro-lyase, EC 4.2.1.8
   D-Mannonate => H2O + 2-keto-3-deoxygluconate  (cytosol)

18. ATP:3-dehydro-L-gulonate 6-phosphotransferase, EC 2.7.1.53
   ATP + 3-Dehydro-L-gulonate => ADP + 3-keto-L-gulonate-6-phosphate  (cytosol)

19. beta-D-Glucuronoside glucuronosohydrolase, EC 3.2.1.31
   H2O + Glucuronide => Alcohol + Glucuronate  (cytosol)